Toluene degradation - Allobosea sp. 685
KEGG pathway bose00623
Organism: Allobosea sp. 685 (Prokaryotes > Bacteria > Alphaproteobacteria > Allobosea)
Derived from the reference map by orthology, which does not show that the pathway is active here.
Only part of this genome's gene assignments is listed here.
Class: Metabolism > Xenobiotics biodegradation and metabolism

## Reactions
  4-Methylcatechol => 3-Methyl-cis,cis-hexadienedioate. 4-Methylcatechol + Oxygen <=> 3-Methyl-cis,cis-hexadienedioate (R05299, EC 1.13.11.1). Catalysed by catechol 1,2-dioxygenase: RMR04_29625.
  3-Chloro-2-methyldienelactone => 3-Chloro-2-methylmaleylacetate. 3-Chloro-2-methyldienelactone + H2O <=> 3-Chloro-2-methylmaleylacetate (R09220, EC 3.1.1.45). Catalysed by carboxymethylenebutenolidase: RMR04_11760.
  2-Chloro-5-methyl-cis-dienelactone => 2-Chloro-5-methylmaleylacetate. 2-Chloro-5-methyl-cis-dienelactone + H2O <=> 2-Chloro-5-methylmaleylacetate (R09222, EC 3.1.1.45). Catalysed by carboxymethylenebutenolidase: RMR04_11760.
